One subsystem of Photorhabdus_luminescens_subsp._laumondii_TTO1_SEED_model (yw595/SEED), a genome-scale metabolic model of Photorhabdus laumondii subsp. laumondii TTO1: 10 reactions and 9 genes.

reaction | equation | compartment | EC | gene rule | PMID
5,10-Methylenetetrahydrofolate:3-methyl-2-oxobutanoate | H2O + 3-Methyl-2-oxobutanoate + 5-10-Methylenetetrahydrofolate <-> Tetrahydrofolate + 2-Dehydropantoate | cytosol | 2.1.2.11 | peg.835 | -
(R)-Pantoate:NADP+ 2-oxidoreductase | NADP + Pantoate <-> NADPH + H+ + 2-Dehydropantoate | cytosol | 1.1.1.169 | (peg.3710) or (peg.4453) | -
L-Aspartate 1-carboxy-lyase | L-Aspartate + H+ -> CO2 + beta-Alanine | cytosol | 4.1.1.15 | peg.833 | -
(R)-Pantoate:beta-alanine ligase (AMP-forming) | ATP + beta-Alanine + Pantoate -> PPi + AMP + PAN | cytosol | 6.3.2.1 | peg.834 | -
ATP:pantothenate 4'-phosphotransferase | ATP + PAN <-> ADP + 4-phosphopantothenate | cytosol | 2.7.1.33 | peg.4516 | -
phosphopantothenate-cysteine ligase | CTP + L-Cysteine + 4-phosphopantothenate -> PPi + CMP + (R)-4'-Phosphopantothenoyl-L-cysteine | cytosol | 6.3.2.5 | peg.4643 | -
N-[(R)-4'-Phosphopantothenoyl]-L-cysteine carboxy-lyase | H+ + (R)-4'-Phosphopantothenoyl-L-cysteine -> CO2 + Phosphopantetheine | cytosol | 4.1.1.36 | peg.4643 | -
ATP:pantetheine-4'-phosphate adenylyltransferase | ATP + Phosphopantetheine <-> PPi + Dephospho-CoA | cytosol | 2.7.7.3 | peg.4633 | -
ATP:dephospho-CoA 3'-phosphotransferase | ATP + Dephospho-CoA -> ADP + CoA | cytosol | 2.7.1.24 | peg.3473 | -
(R)-4'-Phosphopantothenate:L-cysteine ligase | ATP + L-Cysteine + 4-phosphopantothenate -> PPi + AMP + (R)-4'-Phosphopantothenoyl-L-cysteine | cytosol | 6.3.2.5 | peg.4643 | -

Genes: peg.835, peg.3473, peg.4643, peg.834, peg.4516, peg.4633, peg.3710, peg.4453, peg.833

Subsystem: Coenzyme A Biosynthesis